AGORA 1.03 Afipia birgiae 34632: Vitamin B2 metabolism
Organism: Afipia birgiae 34632
12 reactions and 11 genes.

1. 3,4-Dihydroxy-2-butanone-4-phosphate synthase, EC 4.1.99.12
   D-ribulose 5-phosphate(2-) => 3,4-dihydroxy-2-butanone 4-phosphate + Formate + H+  (cytosol)
   Genes: 1197906.5.peg.772

2. riboflavin synthase, EC 2.5.1.78, 2.5.1.9
   4-(1-D-Ribitylamino)-5-aminouracil + 3,4-dihydroxy-2-butanone 4-phosphate => 6,7-Dimethyl-8-(1-D-ribityl)lumazine + 2 H2O + phosphate  (cytosol)
   Genes: 1197906.5.peg.1690

3. riboflavin synthase, EC 2.5.1.9
   2 6,7-Dimethyl-8-(1-D-ribityl)lumazine => 4-(1-D-Ribitylamino)-5-aminouracil + Riboflavin  (cytosol)
   Genes: 1197906.5.peg.1686

4. flavin reductase (NAD), EC 1.5.1.36, 1.5.1.41
   H+ + NADH + Riboflavin => NAD+ + Reduced riboflavin  (cytosol)
   Genes: g.25402.CDS.4434

5. Riboflavin Kinase, EC 2.7.1.26
   ATP + Riboflavin => ADP + FMN + H+  (cytosol)
   Genes: 1197906.5.peg.488

6. FMN Adenylyltransferase, EC 2.7.7.2
   ATP + FMN + H+ => FAD + Diphosphate  (cytosol)
   Genes: 1197906.5.peg.488

7. GTP cyclohydrolase II
   GTP + 3 H2O => 2,5-Diamino-6-hydroxy-4-(5-phosphoribosylamino)-pyrimidine + Formate + 2 H+ + Diphosphate  (cytosol)
   Genes: g.25402.CDS.995

8. diaminohydroxyphosphoribosylaminopyrimidine deaminase
   2,5-Diamino-6-hydroxy-4-(5-phosphoribosylamino)-pyrimidine + H2O + H+ => 5-Amino-6-(5-phosphoribosylamino)uracil + Ammonium  (cytosol)
   Genes: (g.25402.CDS.1332 and g.25402.CDS.1332) or (g.25402.CDS.3756 or g.25402.CDS.353)

9. 5-amino-6-(5-phosphoribosylamino)uracil reductase, EC 1.1.1.193
   5-Amino-6-(5-phosphoribosylamino)uracil + H+ + NADPH => 5-Amino-6-(5-phosphoribitylamino)uracil + NADP+  (cytosol)
   Genes: 1197906.5.peg.1685

10. GTP cyclohydrolase II (25drapp), EC 3.5.4.25
   GTP + 3 H2O => 2,5-Diamino-6-(ribosylamino)-4-(3H)-pyrimidinone 5-phosphate + Formate + 2 H+ + Diphosphate  (cytosol)
   Genes: 1197906.5.peg.772

11. diaminohydroxyphosphoribosylaminopryrimidine deaminase (25drapp), EC 3.5.4.26
   2,5-Diamino-6-(ribosylamino)-4-(3H)-pyrimidinone 5-phosphate + H2O + H+ => 5-Amino-6-(5-phosphoribosylamino)uracil + Ammonium  (cytosol)
   Genes: 1197906.5.peg.1685

12. GTP diphosphokinase, EC 2.7.6.5
   ATP + GTP => AMP + Guanosine 3-diphosphate 5-triphosphate + H+  (cytosol)
   Genes: g.25402.CDS.1776